One subsystem of Leptolyngbya_sp.O-77 (paromita98/RECONSTRUCTION-OF-GENOME-SCALE-METABOLIC-MODEL), a genome-scale metabolic model of an organism or community that the file does not name: 9 reactions and 4 genes.

1. D-glucose-6-phosphate aldose-ketose-isomerase, EC 5.3.1.9
   D-glucose-6-phosphate ⇌ D-fructose-6-phosphate  (cytosol)
   Genes: NZ_AP017367_1_1253270_1251738

2. L-glutamine:D-fructose-6-phosphate isomerase (deaminating), EC 2.6.1.16, 5.3.1.19
   L-Glutamine + D-fructose-6-phosphate ⇌ L-Glutamate + D-Glucosamine phosphate  (cytosol)
   Genes: NZ_AP017367_1_1489362_1491260

3. L-glutamine:D-fructose-6-phosphate isomerase (deaminating), EC 2.6.1.16, 5.3.1.19
   L-Glutamine + 6-O-phosphonato-beta-D-fructofuranose ⇌ L-Glutamate + D-Glucosamine phosphate  (cytosol)
   Genes: NZ_AP017367_1_1489362_1491260

4. D-Glucosamine 1-phosphate 1,6-phosphomutase, EC 5.4.2.10
   D-Glucosamine1-phosphate ⇌ D-Glucosamine phosphate  (cytosol)
   Genes: NZ_AP017367_1_300004_301347

5. beta-D-Glucose 6-phosphate ketol-isomerase, EC 5.3.1.9
   beta-D-Glucose 6-phosphate ⇌ D-fructose-6-phosphate  (cytosol)
   Genes: NZ_AP017367_1_1253270_1251738

6. alpha-D-Glucose 6-phosphate ketol-isomerase, EC 5.3.1.9
   D-glucose-6-phosphate ⇌ beta-D-Glucose 6-phosphate  (cytosol)
   Genes: NZ_AP017367_1_1253270_1251738

7. Acetyl-CoA:D-glucosamine-1-phosphate N-acetyltransferase, EC 2.3.1.157
   Acetyl-CoA + D-Glucosamine1-phosphate → H+ + CoA + N-Acetyl-D-glucosamine1-phosphate  (cytosol)
   Genes: NZ_AP017367_1_1589609_1590928

8. UTP:N-acetyl-alpha-D-glucosamine-1-phosphate uridylyltransferase, EC 2.7.7.23
   UTP + N-Acetyl-D-glucosamine1-phosphate ⇌ PPi + UDP-N-acetylglucosamine  (cytosol)
   Genes: NZ_AP017367_1_1589609_1590928

9. alpha-D-Glucose 6-phosphate ketol-isomerase, EC 5.3.1.9
   6-O-phosphonato-alpha-D-glucopyranose ⇌ 6-O-phosphonato-beta-D-fructofuranose  (cytosol)
   Genes: NZ_AP017367_1_1253270_1251738

Genes: NZ_AP017367_1_1589609_1590928, NZ_AP017367_1_1489362_1491260, NZ_AP017367_1_1253270_1251738, NZ_AP017367_1_300004_301347

Subsystem: UDP-N-acetyl-D-glucosamine biosynthesis I